One subsystem of Model Exported from COBRA Toolbox (emilpaulitz/PCM), a genome-scale metabolic model of an organism or community that the file does not name: 48 reactions and 23 genes.

reaction | equation | compartment | EC | gene rule | PMID
trehalose-6-phosphate phosphohydrolase | H2O, water + alpha,alpha'-Trehalose 6-phosphate + 0.44804 prot_standard => Orthophosphate + 2 H+, proton + alpha,alpha-Trehalose | chloroplast | 3.1.3.12 | - | -
G1P adenylyltransferase | Adenosine 5-triphosphate + H+, proton + Glucose 1-phosphate + 0.208739 prot_G00033 + 0.227577 prot_G00592 => Diphosphate, Pyrophosphate + ADP-Glucose | chloroplast | 2.7.7.27 | ATBla_1_1G14490 and ATBla_1_2G21590 | -
UDPG pyrophosphorylase (reversible) | Diphosphate, Pyrophosphate + UDP-Glucose + 0.0364943 prot_G00715 => Uridine triphosphate + H+, proton + Glucose 1-phosphate | chloroplast | 2.7.7.9 | ATBla_1_3G51550 | -
UDPG pyrophosphorylase | Uridine triphosphate + H+, proton + Glucose 1-phosphate + 0.0364943 prot_G00715 => Diphosphate, Pyrophosphate + UDP-Glucose | chloroplast | 2.7.7.9 | ATBla_1_3G51550 | -
UDP-glucose:glycogen 4-alpha-D-glucosyltransferase | UDP-Glucose + Starch, X+1 glucose units + 1.20881 prot_G00024 => Uridine diphosphate + H+, proton + Starch, X+2 glucose units | chloroplast | 2.4.1.242 | ATBla_1_1G39320 | -
UDP-glucose:D-fructose 2-alpha-D-glucosyltransferase (reversible) | Uridine diphosphate + H+, proton + Sucrose + 0.647426 prot_Q00917 => UDP-Glucose + D-Fructose | chloroplast | 2.4.1.13 | At5g49190 | -
UDP-glucose:glycogen 4-alpha-D-glucosyltransferase | UDP-Glucose + Starch, X+2 glucose units + 1.20881 prot_G00024 => Uridine diphosphate + H+, proton + Starch, X+3 glucose units | chloroplast | 2.4.1.242 | ATBla_1_1G39320 | -
G1P adenylyltransferase | Adenosine 5-triphosphate + H+, proton + Glucose 1-phosphate + 0.208739 prot_G00033 + 0.225247 prot_G01217 => Diphosphate, Pyrophosphate + ADP-Glucose | chloroplast | 2.7.7.27 | ATBla_1_1G14490 and ATBla_1_5G26930 | -
ADP-glucose glucose-1-phosphohydrolase | H2O, water + ADP-Glucose + 1.50063 prot_Q9SZ63 => Adenosine 5-monophosphate + 2 H+, proton + Glucose 1-phosphate | chloroplast | 3.6.1.21 | At4g11980 | -
G1P adenylyltransferase | Adenosine 5-triphosphate + H+, proton + Glucose 1-phosphate + 0.227577 prot_G00592 + 0.220574 prot_G01444 => Diphosphate, Pyrophosphate + ADP-Glucose | chloroplast | 2.7.7.27 | ATBla_1_2G21590 and ATBla_1_5G47290 | -
starch synthase | H2O, water + ADP-Glucose + 0.0611186 prot_G00749 => Adenosine 5-diphosphate + H+, proton + Starch, X+1 glucose units | chloroplast | 2.4.1.21 | ATBla_1_3G10200 | -
G1P adenylyltransferase | Adenosine 5-triphosphate + H+, proton + Glucose 1-phosphate + 0.225247 prot_G01217 + 0.220574 prot_G01444 => Diphosphate, Pyrophosphate + ADP-Glucose | chloroplast | 2.7.7.27 | ATBla_1_5G26930 and ATBla_1_5G47290 | -
starch synthase | H2O, water + ADP-Glucose + 0.0502819 prot_G01429 => Adenosine 5-diphosphate + H+, proton + Starch, X+1 glucose units | chloroplast | 2.4.1.21 | ATBla_1_5G31130 | -
G1P adenylyltransferase | Adenosine 5-triphosphate + H+, proton + Glucose 1-phosphate + 0.208739 prot_G00033 + 0.268301 prot_P55230 => Diphosphate, Pyrophosphate + ADP-Glucose | chloroplast | 2.7.7.27 | ATBla_1_1G14490 and At1g27680 | -
starch synthase | ADP-Glucose + Starch, X+1 glucose units + 0.0611186 prot_G00749 => Adenosine 5-diphosphate + H+, proton + Starch, X+2 glucose units | chloroplast | 2.4.1.21 | ATBla_1_3G10200 | -
G1P adenylyltransferase | Adenosine 5-triphosphate + H+, proton + Glucose 1-phosphate + 0.220574 prot_G01444 + 0.268301 prot_P55230 => Diphosphate, Pyrophosphate + ADP-Glucose | chloroplast | 2.7.7.27 | ATBla_1_5G47290 and At1g27680 | -
starch synthase | ADP-Glucose + Starch, X+1 glucose units + 0.0502819 prot_G01429 => Adenosine 5-diphosphate + H+, proton + Starch, X+2 glucose units | chloroplast | 2.4.1.21 | ATBla_1_5G31130 | -
ATP:D-fructose 6-phosphotransferase | Adenosine 5-triphosphate + H+, proton + D-Fructose + 0.00129479 prot_Q9C524 => Adenosine 5-diphosphate + D-Fructose 6-phosphate | chloroplast | 2.7.1.1, 2.7.1.4 | At1g66430 | -
UDP-glucose:D-fructose-6-phosphate 2-alpha-D-glucosyltransferase | UDP-Glucose + D-Fructose 6-phosphate + 0.44804 prot_standard => Uridine diphosphate + H+, proton + Sucrose 6'-phosphate | chloroplast | 2.4.1.14 | - | -
alpha-D-glucose 1,6-phosphomutase | 2 H+, proton + Glucose 1-phosphate + 0.11664 prot_G01280 => D-Glucose 6-phosphate | chloroplast | 5.4.2.2 | ATBla_1_5G50610 | -
D-glucose-6-phosphate aldose-ketose-isomerase | D-Glucose 6-phosphate + 0.00562206 prot_G01139 => D-Fructose 6-phosphate | chloroplast | 5.3.1.9 | ATBla_1_4G31460 | -
D-glucose-6-phosphate aldose-ketose-isomerase (reversible) | D-Fructose 6-phosphate + 0.0239154 prot_G01139 => D-Glucose 6-phosphate | chloroplast | 5.3.1.9 | ATBla_1_4G31460 | -
alpha-D-glucose 1,6-phosphomutase (reversible) | D-Glucose 6-phosphate + 0.0395638 prot_G01280 => 2 H+, proton + Glucose 1-phosphate | chloroplast | 5.4.2.2 | ATBla_1_5G50610 | -
Phosphoglucomutase (reversible) | Glucose 1-phosphate + 0.11664 prot_G01280 => beta-D-glucose 6-phosphate | chloroplast | 5.4.2.2 | ATBla_1_5G50610 | -
Phosphoglucomutase | beta-D-glucose 6-phosphate + 0.0395638 prot_G01280 => Glucose 1-phosphate | chloroplast | 5.4.2.2 | ATBla_1_5G50610 | -
1,4-alpha-D-Glucan:orthophosphate alpha-D-glucosyltransferase (reversible) | Glucose 1-phosphate + Starch, X+2 glucose units + 0.177687 prot_G00371 => Orthophosphate + Starch, X+3 glucose units | chloroplast | 3.2.1.1, 2.4.1.1 | ATBla_1_1G62210 | -
disproportionating enzyme | 2 Starch, X+3 glucose units + 0.0258515 prot_G01513 => Glucose + Starch, X+5 glucose units | chloroplast | 2.4.1.25 | ATBla_1_5G63560 | -
amylase | H2O, water + Starch, X+5 glucose units + 0.0181851 prot_G00371 + 0.0115903 prot_G00764 => Maltose + Starch, X+3 glucose units | chloroplast | 3.2.1.1, 3.2.1.2 | ATBla_1_1G62210 and ATBla_1_3G33150 | -
disproportionating enzyme | Maltose + Starch, X+1 glucose units + 11.5338 prot_G01513 => Glucose + Starch, X+2 glucose units | chloroplast | 2.4.1.25 | ATBla_1_5G63560 | -
disproportionating enzyme | Maltose + Starch, X+2 glucose units + 11.5338 prot_G01513 => Glucose + Starch, X+3 glucose units | chloroplast | 2.4.1.25 | ATBla_1_5G63560 | -
1,4-alpha-D-Glucan:orthophosphate alpha-D-glucosyltransferase | Orthophosphate + Starch, X+3 glucose units + 0.272883 prot_G00371 => Glucose 1-phosphate + Starch, X+2 glucose units | chloroplast | 3.2.1.1, 2.4.1.1 | ATBla_1_1G62210 | -
(starch) phosphorylase | Orthophosphate + Starch, X+2 glucose units + 0.272883 prot_G00371 + 0.309883 prot_Q9SD76 => Glucose 1-phosphate + Starch, X+1 glucose units | chloroplast | 3.2.1.1, 2.4.1.1 | ATBla_1_1G62210 and At3g46970 | -
starch synthase | ADP-Glucose + Starch, X+2 glucose units + 0.0611186 prot_G00749 => Adenosine 5-diphosphate + H+, proton + Starch, X+3 glucose units | chloroplast | 2.4.1.21 | ATBla_1_3G10200 | -
amylase | H2O, water + Starch, X+3 glucose units + 0.0181851 prot_G00371 + 0.0115903 prot_G00764 => Maltose + Starch, X+1 glucose units | chloroplast | 3.2.1.1, 3.2.1.2 | ATBla_1_1G62210 and ATBla_1_3G33150 | -
amylase | H2O, water + Starch, X+3 glucose units + 0.0181851 prot_G00371 + 0.0111997 prot_G00978 => Maltose + Starch, X+1 glucose units | chloroplast | 3.2.1.1, 3.2.1.2 | ATBla_1_1G62210 and ATBla_1_4G10520 | -
amylase | H2O, water + Starch, X+3 glucose units + 0.0181851 prot_G00371 + 0.0144462 prot_Q8L762 => Maltose + Starch, X+1 glucose units | chloroplast | 3.2.1.1, 3.2.1.2 | ATBla_1_1G62210 and At2g32290 | -
amylase | H2O, water + Starch, X+3 glucose units + 0.0181851 prot_G00371 + 0.0121664 prot_P25853 => Maltose + Starch, X+1 glucose units | chloroplast | 3.2.1.1, 3.2.1.2 | ATBla_1_1G62210 and At4g15210 | -
amylase | H2O, water + Starch, X+3 glucose units + 0.0181851 prot_G00371 + 0.0133145 prot_O23553 => Maltose + Starch, X+1 glucose units | chloroplast | 3.2.1.1, 3.2.1.2 | ATBla_1_1G62210 and At4g17090 | -
amylase | H2O, water + Starch, X+3 glucose units + 0.0181851 prot_G00371 + 0.0126478 prot_Q8VYW2 => Maltose + Starch, X+1 glucose units | chloroplast | 3.2.1.1, 3.2.1.2 | ATBla_1_1G62210 and At5g18670 | -
starch synthase | ADP-Glucose + Starch, X+2 glucose units + 0.0502819 prot_G01429 => Adenosine 5-diphosphate + H+, proton + Starch, X+3 glucose units | chloroplast | 2.4.1.21 | ATBla_1_5G31130 | -
amylase | H2O, water + Starch, X+5 glucose units + 0.0181851 prot_G00371 + 0.0111997 prot_G00978 => Maltose + Starch, X+3 glucose units | chloroplast | 3.2.1.1, 3.2.1.2 | ATBla_1_1G62210 and ATBla_1_4G10520 | -
amylase | H2O, water + Starch, X+5 glucose units + 0.0181851 prot_G00371 + 0.0144462 prot_Q8L762 => Maltose + Starch, X+3 glucose units | chloroplast | 3.2.1.1, 3.2.1.2 | ATBla_1_1G62210 and At2g32290 | -
amylase | H2O, water + Starch, X+5 glucose units + 0.0181851 prot_G00371 + 0.0121664 prot_P25853 => Maltose + Starch, X+3 glucose units | chloroplast | 3.2.1.1, 3.2.1.2 | ATBla_1_1G62210 and At4g15210 | -
amylase | H2O, water + Starch, X+5 glucose units + 0.0181851 prot_G00371 + 0.0133145 prot_O23553 => Maltose + Starch, X+3 glucose units | chloroplast | 3.2.1.1, 3.2.1.2 | ATBla_1_1G62210 and At4g17090 | -
amylase | H2O, water + Starch, X+5 glucose units + 0.0181851 prot_G00371 + 0.0126478 prot_Q8VYW2 => Maltose + Starch, X+3 glucose units | chloroplast | 3.2.1.1, 3.2.1.2 | ATBla_1_1G62210 and At5g18670 | -
sucrose-6F-phosphate phosphohydrolase | H2O, water + Sucrose 6'-phosphate + 0.44804 prot_standard => Orthophosphate + 2 H+, proton + Sucrose | chloroplast | 3.1.3.24 | - | -
sucrose glucohydrolase | H2O, water + Sucrose + 0.44804 prot_standard => Glucose + D-Fructose | chloroplast | 3.2.1.10, 3.2.1.20, 3.2.1.26, 3.2.1.48 | - | -
UDP-glucose:D-fructose 2-alpha-D-glucosyltransferase | UDP-Glucose + D-Fructose + 0.647426 prot_Q00917 => Uridine diphosphate + H+, proton + Sucrose | chloroplast | 2.4.1.13 | At5g49190 | -

Genes: ATBla_1_1G14490, ATBla_1_2G21590, ATBla_1_5G26930, ATBla_1_5G47290, At1g27680, ATBla_1_5G63560, ATBla_1_5G50610, ATBla_1_1G39320, At1g66430, ATBla_1_4G31460, At5g49190, At4g11980, ATBla_1_1G62210, At3g46970, ATBla_1_3G10200, ATBla_1_5G31130, ATBla_1_3G51550, ATBla_1_3G33150, ATBla_1_4G10520, At2g32290, At4g15210, At4g17090, At5g18670

Subsystem: Starch and sucrose metabolism